# Cardiolipin Biosynthesis CL(i-13:0/a-25:0/i-21:0/a-25:0) (SMP0056836, PW057757)

Organism: Homo sapiens
Category: Disease

## Description
Cardiolipin (CL) is an important component of the inner mitochondrial membrane where it constitutes about 20% of the total lipid composition. It is essential for the optimal function of numerous enzymes that are involved in mitochondrial energy metabolism. (Wikipedia) Cardiolipin biosynthesis occurs mainly in the mitochondria, but there also exists an alternative synthesis route for CDP-diacylglycerol that takes place in the endoplasmic reticulum. This second route may supplement this pathway. All membrane-localized enzymes are coloured dark green in the image. First, dihydroxyacetone phosphate (or glycerone phosphate) from glycolysis is used by the cytosolic enzyme glycerol-3-phosphate dehydrogenase [NAD(+)] to synthesize sn-glycerol 3-phosphate. Second, the mitochondrial outer membrane enzyme glycerol-3-phosphate acyltransferase esterifies an acyl-group to the sn-1 position of sn-glycerol 3-phosphate to form 1-acyl-sn-glycerol 3-phosphate (lysophosphatidic acid or LPA). Third, the enzyme 1-acyl-sn-glycerol-3-phosphate acyltransferase converts LPA into phosphatidic acid (PA or 1,2-diacyl-sn-glycerol 3-phosphate) by esterifying an acyl-group to the sn-2 position of the glycerol backbone. PA is then transferred to the inner mitochondrial membrane to continue cardiolipin synthesis. Fourth, magnesium-dependent phosphatidate cytidylyltransferase catalyzes the conversion of PA into CDP-diacylglycerol. Fifth, CDP-diacylglycerol--glycerol-3-phosphate 3-phosphatidyltransferase synthesizes phosphatidylglycerophosphate (PGP). Sixth, phosphatidylglycerophosphatase and protein-tyrosine phosphatase dephosphorylates PGP to form phosphatidylglycerol (PG). Last, cardiolipin synthase catalyzes the synthesis of cardiolipin by transferring a phosphatidyl group from a second CDP-diacylglycerol to PG. It requires a divalent metal cation cofactor. Newly synthesized cardiolipins undergo remodeling, a process carried out by the enzyme tafazzin. A mutated tafazzin gene disrupts this post-synthetic remodeling and causes Barth syndrome (BTHS), an X-linked human disease (PMID: 16973164). BTHS patients seem to lack acyl specificity and consequently, many potential cardiolipin species can exist (PMID: 16226238).

## Reactions
1. NADH + Dihydroxyacetone phosphate + Hydrogen Ion => NAD + Glycerol 3-phosphate; enzyme: Glycerol-3-phosphate dehydrogenase [NAD(+)], cytoplasmic (GPD1)
2. Isotridecanoyl-CoA + Glycerol 3-phosphate => Coenzyme A + LPA(i-13:0/0:0); enzyme: Glycerol-3-phosphate acyltransferase 1, mitochondrial (GPAM)
3. LPA(i-13:0/0:0) + Anteisopentacosanoyl-CoA => Coenzyme A + PA(i-13:0/a-25:0); enzyme: 1-acyl-sn-glycerol-3-phosphate acyltransferase epsilon (AGPAT5)
4. Cytidine triphosphate + PA(i-13:0/a-25:0) => CDP-DG(i-13:0/a-25:0) + Pyrophosphate; enzyme: Phosphatidate cytidylyltransferase 2 (CDS2); EC 2.7.7.41
5. CDP-DG(i-13:0/a-25:0) + Glycerol 3-phosphate => Cytidine monophosphate + PGP(i-13:0/a-25:0); enzyme: CDP-diacylglycerol--glycerol-3-phosphate 3-phosphatidyltransferase, mitochondrial (PGS1); EC 2.7.8.5
6. Water + PGP(i-13:0/a-25:0) => PG(i-13:0/a-25:0) + Phosphate; enzyme: Phosphatidylglycerophosphatase and protein-tyrosine phosphatase 1 (PTPMT1)
7. CDP-DG(i-21:0/a-25:0) + PG(i-13:0/a-25:0) => Cytidine monophosphate + CL(i-13:0/a-25:0/i-21:0/a-25:0); enzyme: Cardiolipin synthase (CRLS1)

## Linked pathways
Glycolysis via Dihydroxyacetone phosphate

## Proteins
Phosphatidate cytidylyltransferase 2 (CDS2, O95674); Cardiolipin synthase (CRLS1, Q9UJA2); CDP-diacylglycerol--glycerol-3-phosphate 3-phosphatidyltransferase, mitochondrial (PGS1, Q32NB8); Glycerol-3-phosphate acyltransferase 1, mitochondrial (GPAM, Q9HCL2); Glycerol-3-phosphate dehydrogenase [NAD(+)], cytoplasmic (GPD1, P21695); Phosphatidylglycerophosphatase and protein-tyrosine phosphatase 1 (PTPMT1, Q8WUK0); 1-acyl-sn-glycerol-3-phosphate acyltransferase epsilon (AGPAT5, Q9NUQ2)

## Metabolites
Anteisopentacosanoyl-CoA; CDP-DG(i-13:0/a-25:0); CDP-DG(i-21:0/a-25:0); CL(i-13:0/a-25:0/i-21:0/a-25:0); Coenzyme A; Cytidine monophosphate; Cytidine triphosphate; Dihydroxyacetone phosphate; Glycerol 3-phosphate; Hydrogen Ion; Isotridecanoyl-CoA; LPA(i-13:0/0:0); NAD; NADH; PA(i-13:0/a-25:0); PG(i-13:0/a-25:0); PGP(i-13:0/a-25:0); Phosphate; Pyrophosphate; Water

## References
PMID 16678169, PMID 21173190, PMID 22409430, PMID 18238778, PMID 16460752, PMID 24549054, PMID 7772607, PMID 14702039, PMID 17974005